De Novo Triacylglycerol Biosynthesis TG(16:0/18:1(11Z)/20:2(11Z,14Z)) (SMP0065205, PW066215)

Organism: Mus musculus
Category: Metabolic

Description
A triglyceride (TG, triacylglycerol, TAG, or triacylglyceride) is an ester derived from glycerol and three fatty acids. Triglycerides are the main constituents of body fat in humans and other animals, as well as vegetable fat. They are also present in the blood to enable the bidirectional transference of adipose fat and blood glucose from the liver, and are a major component of human skin oils (Wikipedia). De novo biosynthesis of triglycerides is also known as the phosphatidic acid pathway, and it is mainly associated with the liver and adipose tissue. All membrane-localized enzymes are coloured dark green in the image. First, dihydroxyacetone phosphate (or glycerone phosphate) from glycolysis is used by the cytosolic enzyme glycerol-3-phosphate dehydrogenase [NAD(+)] to synthesize sn-glycerol 3-phosphate. Second, the mitochondrial outer membrane enzyme glycerol-3-phosphate acyltransferase esterifies an acyl-group to the sn-1 position of sn-glycerol 3-phosphate to form 1-acyl-sn-glycerol 3-phosphate (lysophosphatidic acid or LPA). The next three steps are localized to the endoplasmic reticulum membrane. The enzyme 1-acyl-sn-glycerol-3-phosphate acyltransferase converts LPA into phosphatidic acid (1,2-diacyl-sn-glycerol 3-phosphate) by esterifying an acyl-group to the sn-2 position of the glycerol backbone. Next, magnesium-dependent phosphatidate phosphatase catalyzes the conversion of phosphatidic acid into diacylglycerol. Last, the enzyme diacylglycerol O-acyltransferase synthesizes triacylglycerol from diacylglycerol and a fatty acyl-CoA.

Reactions and transport
1. NADH + Dihydroxyacetone phosphate + Hydrogen Ion => NAD + Glycerol 3-phosphate; catalysed by Glycerol-3-phosphate dehydrogenase [NAD(+)], cytoplasmic (Gpd1)
2. Palmityl-CoA + Glycerol 3-phosphate => Coenzyme A + LPA(16:0/0:0); catalysed by Glycerol-3-phosphate acyltransferase 1, mitochondrial (Gpam)
3. Transport: LPA(16:0/0:0) [Mitochondrial Outer Membrane] => LPA(16:0/0:0) [Endoplasmic Reticulum Membrane]
4. LPA(16:0/0:0) + cis-Vaccenoyl-CoA => Coenzyme A + PA(16:0/18:1(11Z)); catalysed by 1-acyl-sn-glycerol-3-phosphate acyltransferase beta (Agpat2)
5. Water + PA(16:0/18:1(11Z)) => DG(16:0/18:1(11Z)/0:0) + Phosphate; catalysed by Phosphatidate phosphatase LPIN1 (Lpin1)
6. DG(16:0/18:1(11Z)/0:0) + Eicosadienoyl-CoA => Coenzyme A + TG(16:0/18:1(11Z)/20:2(11Z,14Z)); catalysed by Diacylglycerol O-acyltransferase 1 (Dgat1)

Linked pathways
Glycolysis via Dihydroxyacetone phosphate

Proteins
Diacylglycerol O-acyltransferase 1 (Dgat1, Q9Z2A7); Glycerol-3-phosphate acyltransferase 1, mitochondrial (Gpam, Q61586); Phosphatidate phosphatase LPIN1 (Lpin1, Q91ZP3); 1-acyl-sn-glycerol-3-phosphate acyltransferase beta (Agpat2, Q8K3K7); Glycerol-3-phosphate dehydrogenase [NAD(+)], cytoplasmic (Gpd1, P13707)

Metabolites
Coenzyme A; DG(16:0/18:1(11Z)/0:0); Dihydroxyacetone phosphate; Eicosadienoyl-CoA; Glycerol 3-phosphate; Hydrogen Ion; LPA(16:0/0:0); NAD; NADH; PA(16:0/18:1(11Z)); Palmityl-CoA; Phosphate; TG(16:0/18:1(11Z)/20:2(11Z,14Z)); Water; cis-Vaccenoyl-CoA